# Fatty acid metabolism - Streptomyces seoulensis
KEGG pathway sseo01212
Organism: Streptomyces seoulensis (Prokaryotes > Bacteria > Actinomycetota > Streptomyces)
Derived from the reference map by orthology, which does not show that the pathway is active here.
Class: Pathway map

## beta-Oxidation (module M00087, complete in this genome)
(1) Palmitoyl-CoA => trans-Hexadec-2-enoyl-CoA. Palmitoyl-CoA + FAD <=> trans-Hexadec-2-enoyl-CoA + FADH2 (R01279, EC 1.3.8.7, 1.3.8.8). Catalysed by acyl-CoA dehydrogenase: D0Z67_05395; long-chain-acyl-CoA dehydrogenase: D0Z67_10210.
(2) trans-Hexadec-2-enoyl-CoA <=> (S)-3-Hydroxyhexadecanoyl-CoA. (S)-3-Hydroxyhexadecanoyl-CoA <=> trans-Hexadec-2-enoyl-CoA + H2O (R04738, EC 4.2.1.17). Catalysed by enoyl-CoA hydratase: D0Z67_20435; 3-hydroxyacyl-CoA dehydrogenase / enoyl-CoA hydratase / 3-hydroxybutyryl-CoA epimerase: D0Z67_24630.
(3) (S)-3-Hydroxyhexadecanoyl-CoA <=> 3-Oxopalmitoyl-CoA. (S)-3-Hydroxyhexadecanoyl-CoA + NAD+ <=> 3-Oxopalmitoyl-CoA + NADH + H+ (R04737, EC 1.1.1.35). Catalysed by 3-hydroxyacyl-CoA dehydrogenase / enoyl-CoA hydratase / 3-hydroxybutyryl-CoA epimerase: D0Z67_24630.
(4) 3-Oxopalmitoyl-CoA <=> Tetradecanoyl-CoA + Acetyl-CoA. Tetradecanoyl-CoA + Acetyl-CoA <=> CoA + 3-Oxopalmitoyl-CoA (R03991, EC 2.3.1.16). Catalysed by acetyl-CoA acyltransferase: D0Z67_22970.
(5) Tetradecanoyl-CoA => trans-Tetradec-2-enoyl-CoA. Tetradecanoyl-CoA + FAD <=> trans-Tetradec-2-enoyl-CoA + FADH2 (R03990, EC 1.3.8.7, 1.3.8.8). Catalysed by acyl-CoA dehydrogenase: D0Z67_05395; long-chain-acyl-CoA dehydrogenase: D0Z67_10210.
(6) trans-Tetradec-2-enoyl-CoA <=> (S)-3-Hydroxytetradecanoyl-CoA. (S)-3-Hydroxytetradecanoyl-CoA <=> trans-Tetradec-2-enoyl-CoA + H2O (R04740, EC 4.2.1.17). Catalysed by enoyl-CoA hydratase: D0Z67_20435; 3-hydroxyacyl-CoA dehydrogenase / enoyl-CoA hydratase / 3-hydroxybutyryl-CoA epimerase: D0Z67_24630.
(7) (S)-3-Hydroxytetradecanoyl-CoA <=> 3-Oxotetradecanoyl-CoA. (S)-3-Hydroxytetradecanoyl-CoA + NAD+ <=> 3-Oxotetradecanoyl-CoA + NADH (R04739, EC 1.1.1.35). Catalysed by 3-hydroxyacyl-CoA dehydrogenase / enoyl-CoA hydratase / 3-hydroxybutyryl-CoA epimerase: D0Z67_24630.
(8) 3-Oxotetradecanoyl-CoA <=> Lauroyl-CoA + Acetyl-CoA. Lauroyl-CoA + Acetyl-CoA <=> CoA + 3-Oxotetradecanoyl-CoA (R03858, EC 2.3.1.16). Catalysed by acetyl-CoA acyltransferase: D0Z67_22970.
(9) Lauroyl-CoA => 2-trans-Dodecenoyl-CoA. Lauroyl-CoA + FAD <=> 2-trans-Dodecenoyl-CoA + FADH2 (R03857, EC 1.3.8.7, 1.3.8.8). Catalysed by acyl-CoA dehydrogenase: D0Z67_05395; long-chain-acyl-CoA dehydrogenase: D0Z67_10210.
(10) 2-trans-Dodecenoyl-CoA <=> (S)-3-Hydroxydodecanoyl-CoA. (S)-3-Hydroxydodecanoyl-CoA <=> 2-trans-Dodecenoyl-CoA + H2O (R04170, EC 4.2.1.17). Catalysed by enoyl-CoA hydratase: D0Z67_20435; 3-hydroxyacyl-CoA dehydrogenase / enoyl-CoA hydratase / 3-hydroxybutyryl-CoA epimerase: D0Z67_24630.
(11) (S)-3-Hydroxydodecanoyl-CoA <=> 3-Oxododecanoyl-CoA. (S)-3-Hydroxydodecanoyl-CoA + NAD+ <=> 3-Oxododecanoyl-CoA + NADH + H+ (R04741, EC 1.1.1.35). Catalysed by 3-hydroxyacyl-CoA dehydrogenase / enoyl-CoA hydratase / 3-hydroxybutyryl-CoA epimerase: D0Z67_24630.
(12) 3-Oxododecanoyl-CoA <=> Decanoyl-CoA + Acetyl-CoA. Decanoyl-CoA + Acetyl-CoA <=> CoA + 3-Oxododecanoyl-CoA (R04742, EC 2.3.1.16). Catalysed by acetyl-CoA acyltransferase: D0Z67_22970.
(13) Decanoyl-CoA => trans-Dec-2-enoyl-CoA. Decanoyl-CoA + FAD <=> trans-Dec-2-enoyl-CoA + FADH2 (R04754, EC 1.3.8.7, 1.3.8.8). Catalysed by acyl-CoA dehydrogenase: D0Z67_05395; long-chain-acyl-CoA dehydrogenase: D0Z67_10210.
(14) trans-Dec-2-enoyl-CoA <=> (S)-Hydroxydecanoyl-CoA. (S)-Hydroxydecanoyl-CoA <=> trans-Dec-2-enoyl-CoA + H2O (R04744, EC 4.2.1.17). Catalysed by enoyl-CoA hydratase: D0Z67_20435; 3-hydroxyacyl-CoA dehydrogenase / enoyl-CoA hydratase / 3-hydroxybutyryl-CoA epimerase: D0Z67_24630.
(15) (S)-Hydroxydecanoyl-CoA <=> 3-Oxodecanoyl-CoA. Reaction R04743. No gene is listed for this step.
(16) 3-Oxodecanoyl-CoA <=> Octanoyl-CoA + Acetyl-CoA. Octanoyl-CoA + Acetyl-CoA <=> CoA + 3-Oxodecanoyl-CoA (R03778, EC 2.3.1.16). Catalysed by acetyl-CoA acyltransferase: D0Z67_22970.
(17) Octanoyl-CoA => trans-Oct-2-enoyl-CoA. Octanoyl-CoA + FAD <=> trans-Oct-2-enoyl-CoA + FADH2 (R03777, EC 1.3.8.7, 1.3.8.8). Catalysed by acyl-CoA dehydrogenase: D0Z67_05395; long-chain-acyl-CoA dehydrogenase: D0Z67_10210.
(18) trans-Oct-2-enoyl-CoA <=> (S)-3-Hydroxyoctanoyl-CoA. (S)-3-Hydroxyoctanoyl-CoA <=> trans-Oct-2-enoyl-CoA + H2O (R04746, EC 4.2.1.17). Catalysed by enoyl-CoA hydratase: D0Z67_20435; 3-hydroxyacyl-CoA dehydrogenase / enoyl-CoA hydratase / 3-hydroxybutyryl-CoA epimerase: D0Z67_24630.
(19) (S)-3-Hydroxyoctanoyl-CoA <=> 3-Oxooctanoyl-CoA. (S)-3-Hydroxyoctanoyl-CoA + NAD+ <=> 3-Oxooctanoyl-CoA + NADH + H+ (R04745, EC 1.1.1.35). Catalysed by 3-hydroxyacyl-CoA dehydrogenase / enoyl-CoA hydratase / 3-hydroxybutyryl-CoA epimerase: D0Z67_24630.
(20) 3-Oxooctanoyl-CoA <=> Hexanoyl-CoA + Acetyl-CoA. Hexanoyl-CoA + Acetyl-CoA <=> CoA + 3-Oxooctanoyl-CoA (R04747, EC 2.3.1.16). Catalysed by acetyl-CoA acyltransferase: D0Z67_22970.
(21) Hexanoyl-CoA => trans-Hex-2-enoyl-CoA. Hexanoyl-CoA + FAD <=> trans-Hex-2-enoyl-CoA + FADH2 (R04751, EC 1.3.8.7, 1.3.8.8). Catalysed by acyl-CoA dehydrogenase: D0Z67_05395; long-chain-acyl-CoA dehydrogenase: D0Z67_10210.
(22) trans-Hex-2-enoyl-CoA <=> (S)-Hydroxyhexanoyl-CoA. (S)-Hydroxyhexanoyl-CoA <=> trans-Hex-2-enoyl-CoA + H2O (R04749, EC 4.2.1.17). Catalysed by enoyl-CoA hydratase: D0Z67_20435; 3-hydroxyacyl-CoA dehydrogenase / enoyl-CoA hydratase / 3-hydroxybutyryl-CoA epimerase: D0Z67_24630.
(23) (S)-Hydroxyhexanoyl-CoA <=> 3-Oxohexanoyl-CoA. (S)-Hydroxyhexanoyl-CoA + NAD+ <=> 3-Oxohexanoyl-CoA + NADH + H+ (R04748, EC 1.1.1.35). Catalysed by 3-hydroxyacyl-CoA dehydrogenase / enoyl-CoA hydratase / 3-hydroxybutyryl-CoA epimerase: D0Z67_24630.
(24) 3-Oxohexanoyl-CoA <=> Butanoyl-CoA + Acetyl-CoA. Acetyl-CoA + Butanoyl-CoA <=> CoA + 3-Oxohexanoyl-CoA (R01177, EC 2.3.1.16, 2.3.1.9). Catalysed by acetyl-CoA C-acetyltransferase: D0Z67_11480, D0Z67_20135, D0Z67_24625; acetyl-CoA acyltransferase: D0Z67_22970.
(25) Butanoyl-CoA <=> Crotonoyl-CoA. Butanoyl-CoA + FAD <=> FADH2 + Crotonoyl-CoA (R01175, EC 1.3.8.7). Catalysed by acyl-CoA dehydrogenase: D0Z67_05395.
(26) Crotonoyl-CoA <=> (S)-3-Hydroxybutanoyl-CoA. (S)-3-Hydroxybutanoyl-CoA <=> Crotonoyl-CoA + H2O (R03026, EC 4.2.1.17). Catalysed by enoyl-CoA hydratase: D0Z67_20435; 3-hydroxyacyl-CoA dehydrogenase / enoyl-CoA hydratase / 3-hydroxybutyryl-CoA epimerase: D0Z67_24630.
(27) (S)-3-Hydroxybutanoyl-CoA <=> Acetoacetyl-CoA. (S)-3-Hydroxybutanoyl-CoA + NAD+ <=> Acetoacetyl-CoA + NADH + H+ (R01975, EC 1.1.1.35). Catalysed by 3-hydroxyacyl-CoA dehydrogenase / enoyl-CoA hydratase / 3-hydroxybutyryl-CoA epimerase: D0Z67_24630.
(28) Acetoacetyl-CoA <=> Acetyl-CoA. 2 Acetyl-CoA <=> CoA + Acetoacetyl-CoA (R00238, EC 2.3.1.16, 2.3.1.9). Catalysed by acetyl-CoA C-acetyltransferase: D0Z67_11480, D0Z67_20135, D0Z67_24625; acetyl-CoA acyltransferase: D0Z67_22970.

## Fatty acid biosynthesis, initiation (module M00082, partly present)
(1) Acetyl-CoA => Malonyl-CoA. ATP + Acetyl-CoA + HCO3- <=> ADP + Orthophosphate + Malonyl-CoA (R00742, EC 6.4.1.2). Catalysed by acetyl-CoA carboxylase biotin carboxyl carrier protein: D0Z67_29180; acetyl-CoA/propionyl-CoA/long-chain acyl-CoA carboxylase, biotin carboxylase, biotin carboxyl carrier protein: D0Z67_18305.
(2) Malonyl-CoA => Malonyl-[acyl-carrier protein]. Malonyl-CoA + Acyl-carrier protein <=> CoA + Malonyl-[acyl-carrier protein] (R01626, EC 2.3.1.39). Catalysed by [acyl-carrier-protein] S-malonyltransferase: D0Z67_08545.
(3) From the substrate of step 1: Acetyl-CoA => Acetyl-[acyl-carrier protein]. Reaction R01624. No gene is listed for this step.
(4) Acetyl-[acyl-carrier protein] + Malonyl-[acyl-carrier protein] => Acetoacetyl-[acp]. Acetyl-[acyl-carrier protein] + Malonyl-[acyl-carrier protein] <=> Acetoacetyl-[acp] + CO2 + Acyl-carrier protein (R04355, EC 2.3.1.179). Catalysed by 3-oxoacyl-[acyl-carrier-protein] synthase II: fabF (D0Z67_08560), D0Z67_12210, D0Z67_12245, D0Z67_12250.
  Alternative to steps 3-4: Acetyl-CoA + Malonyl-[acyl-carrier protein] => Acetoacetyl-[acp]. Acetyl-CoA + Malonyl-[acyl-carrier protein] <=> Acetoacetyl-[acp] + CoA + CO2 (R10707, EC 2.3.1.180). Catalysed by 3-oxoacyl-[acyl-carrier-protein] synthase III: D0Z67_08550, D0Z67_12265, D0Z67_24260.

## Further reactions
  Acetoacetyl-[acp] => (3R)-3-Hydroxybutanoyl-[acyl-carrier protein]. (3R)-3-Hydroxybutanoyl-[acyl-carrier protein] + NADP+ <=> Acetoacetyl-[acp] + NADPH + H+ (R04533, EC 1.1.1.100). Catalysed by 3-oxoacyl-[acyl-carrier protein] reductase: D0Z67_03600, fabG (D0Z67_05990), D0Z67_06095, D0Z67_12230, D0Z67_23810.
  But-2-enoyl-[acyl-carrier protein] => Butyryl-[acp]. Butyryl-[acp] + NADP+ <=> But-2-enoyl-[acyl-carrier protein] + NADPH + H+ (R04430, EC 1.3.1.104). Catalysed by enoyl-[acyl-carrier protein] reductase III: D0Z67_12220.
  Butyryl-[acp] + Malonyl-[acyl-carrier protein] => 3-Oxohexanoyl-[acp]. Butyryl-[acp] + Malonyl-[acyl-carrier protein] <=> 3-Oxohexanoyl-[acp] + CO2 + Acyl-carrier protein (R04952, EC 2.3.1.179). Catalysed by 3-oxoacyl-[acyl-carrier-protein] synthase II: fabF, D0Z67_12210, D0Z67_12245, D0Z67_12250.
  3-Oxohexanoyl-[acp] => (3R)-3-Hydroxyhexanoyl-[acyl-carrier protein]. (3R)-3-Hydroxyhexanoyl-[acyl-carrier protein] + NADP+ <=> 3-Oxohexanoyl-[acp] + NADPH + H+ (R04953, EC 1.1.1.100). Catalysed by 3-oxoacyl-[acyl-carrier protein] reductase: D0Z67_03600, fabG, D0Z67_06095, D0Z67_12230, D0Z67_23810.
  trans-Hex-2-enoyl-[acp] => Hexanoyl-[acp]. Hexanoyl-[acp] + NADP+ <=> trans-Hex-2-enoyl-[acp] + NADPH + H+ (R04956, EC 1.3.1.104). Catalysed by enoyl-[acyl-carrier protein] reductase III: D0Z67_12220.
  Hexanoyl-[acp] + Malonyl-[acyl-carrier protein] => 3-Oxooctanoyl-[acp]. Hexanoyl-[acp] + Malonyl-[acyl-carrier protein] <=> 3-Oxooctanoyl-[acp] + CO2 + Acyl-carrier protein (R04957, EC 2.3.1.179). Catalysed by 3-oxoacyl-[acyl-carrier-protein] synthase II: fabF, D0Z67_12210, D0Z67_12245, D0Z67_12250.
  3-Oxooctanoyl-[acp] => (3R)-3-Hydroxyoctanoyl-[acyl-carrier protein]. (3R)-3-Hydroxyoctanoyl-[acyl-carrier protein] + NADP+ <=> 3-Oxooctanoyl-[acp] + NADPH + H+ (R04536, EC 1.1.1.100). Catalysed by 3-oxoacyl-[acyl-carrier protein] reductase: D0Z67_03600, fabG, D0Z67_06095, D0Z67_12230, D0Z67_23810.
  trans-Oct-2-enoyl-[acp] => Octanoyl-[acp]. Octanoyl-[acp] + NADP+ <=> trans-Oct-2-enoyl-[acp] + NADPH + H+ (R04959, EC 1.3.1.104). Catalysed by enoyl-[acyl-carrier protein] reductase III: D0Z67_12220.
  Octanoyl-[acp] + Malonyl-[acyl-carrier protein] => 3-Oxodecanoyl-[acp]. Octanoyl-[acp] + Malonyl-[acyl-carrier protein] <=> 3-Oxodecanoyl-[acp] + CO2 + Acyl-carrier protein (R04960, EC 2.3.1.179). Catalysed by 3-oxoacyl-[acyl-carrier-protein] synthase II: fabF, D0Z67_12210, D0Z67_12245, D0Z67_12250.
  3-Oxodecanoyl-[acp] => (3R)-3-Hydroxydecanoyl-[acyl-carrier protein]. (3R)-3-Hydroxydecanoyl-[acyl-carrier protein] + NADP+ <=> 3-Oxodecanoyl-[acp] + NADPH (R04534, EC 1.1.1.100). Catalysed by 3-oxoacyl-[acyl-carrier protein] reductase: D0Z67_03600, fabG, D0Z67_06095, D0Z67_12230, D0Z67_23810.
  trans-Dec-2-enoyl-[acp] => Decanoyl-[acp]. Decanoyl-[acp] + NADP+ <=> trans-Dec-2-enoyl-[acp] + NADPH + H+ (R04962, EC 1.3.1.104). Catalysed by enoyl-[acyl-carrier protein] reductase III: D0Z67_12220.
  Decanoyl-[acp] + Malonyl-[acyl-carrier protein] => 3-Oxododecanoyl-[acp]. Decanoyl-[acp] + Malonyl-[acyl-carrier protein] <=> 3-Oxododecanoyl-[acp] + CO2 + Acyl-carrier protein (R04963, EC 2.3.1.179). Catalysed by 3-oxoacyl-[acyl-carrier-protein] synthase II: fabF, D0Z67_12210, D0Z67_12245, D0Z67_12250.
  3-Oxododecanoyl-[acp] => (3R)-3-Hydroxydodecanoyl-[acyl-carrier protein]. (3R)-3-Hydroxydodecanoyl-[acyl-carrier protein] + NADP+ <=> 3-Oxododecanoyl-[acp] + NADPH + H+ (R04964, EC 1.1.1.100). Catalysed by 3-oxoacyl-[acyl-carrier protein] reductase: D0Z67_03600, fabG, D0Z67_06095, D0Z67_12230, D0Z67_23810.
  trans-Dodec-2-enoyl-[acp] => Dodecanoyl-[acyl-carrier protein]. Dodecanoyl-[acyl-carrier protein] + NADP+ <=> trans-Dodec-2-enoyl-[acp] + NADPH + H+ (R04725, EC 1.3.1.104). Catalysed by enoyl-[acyl-carrier protein] reductase III: D0Z67_12220.
  Dodecanoyl-[acyl-carrier protein] + Malonyl-[acyl-carrier protein] => 3-Oxotetradecanoyl-[acp]. Dodecanoyl-[acyl-carrier protein] + Malonyl-[acyl-carrier protein] <=> 3-Oxotetradecanoyl-[acp] + CO2 + Acyl-carrier protein (R04726, EC 2.3.1.179). Catalysed by 3-oxoacyl-[acyl-carrier-protein] synthase II: fabF, D0Z67_12210, D0Z67_12245, D0Z67_12250.
  3-Oxotetradecanoyl-[acp] => (3R)-3-Hydroxytetradecanoyl-[acyl-carrier protein]. (3R)-3-Hydroxytetradecanoyl-[acyl-carrier protein] + NADP+ <=> 3-Oxotetradecanoyl-[acp] + NADPH + H+ (R04566, EC 1.1.1.100). Catalysed by 3-oxoacyl-[acyl-carrier protein] reductase: D0Z67_03600, fabG, D0Z67_06095, D0Z67_12230, D0Z67_23810.
  trans-Tetradec-2-enoyl-[acp] => Tetradecanoyl-[acp]. Tetradecanoyl-[acp] + NADP+ <=> trans-Tetradec-2-enoyl-[acp] + NADPH + H+ (R04967, EC 1.3.1.104). Catalysed by enoyl-[acyl-carrier protein] reductase III: D0Z67_12220.
  Tetradecanoyl-[acp] + Malonyl-[acyl-carrier protein] => 3-Oxohexadecanoyl-[acp]. Tetradecanoyl-[acp] + Malonyl-[acyl-carrier protein] <=> 3-Oxohexadecanoyl-[acp] + CO2 + Acyl-carrier protein (R04968, EC 2.3.1.179). Catalysed by 3-oxoacyl-[acyl-carrier-protein] synthase II: fabF, D0Z67_12210, D0Z67_12245, D0Z67_12250.
  3-Oxohexadecanoyl-[acp] => (3R)-3-Hydroxypalmitoyl-[acyl-carrier protein]. (3R)-3-Hydroxypalmitoyl-[acyl-carrier protein] + NADP+ <=> 3-Oxohexadecanoyl-[acp] + NADPH + H+ (R04543, EC 1.1.1.100). Catalysed by 3-oxoacyl-[acyl-carrier protein] reductase: D0Z67_03600, fabG, D0Z67_06095, D0Z67_12230, D0Z67_23810.
  trans-Hexadec-2-enoyl-[acp] => Hexadecanoyl-[acp]. Hexadecanoyl-[acp] + NADP+ <=> trans-Hexadec-2-enoyl-[acp] + NADPH + H+ (R04970, EC 1.3.1.104). Catalysed by enoyl-[acyl-carrier protein] reductase III: D0Z67_12220.
  Hexadecanoic acid => Palmitoyl-CoA. ATP + Hexadecanoic acid + CoA <=> AMP + Palmitoyl-CoA + Diphosphate (R01280, EC 6.2.1.3). Catalysed by long-chain-fatty-acid---CoA ligase: D0Z67_00540, D0Z67_07510, D0Z67_09215, D0Z67_16725, D0Z67_22540, D0Z67_24235, D0Z67_25285.
  Hexadecanoyl-[acp] => 3-Oxostearoyl-[acp]. Hexadecanoyl-[acp] + Malonyl-[acyl-carrier protein] <=> 3-Oxostearoyl-[acp] + Acyl-carrier protein + CO2 (R07762, EC 2.3.1.179). Catalysed by 3-oxoacyl-[acyl-carrier-protein] synthase II: fabF, D0Z67_12210, D0Z67_12245, D0Z67_12250.
  3-Oxostearoyl-[acp] => (3R)-3-Hydroxyoctadecanoyl-[acyl-carrier protein]. 3-Oxostearoyl-[acp] + NADPH + H+ <=> (3R)-3-Hydroxyoctadecanoyl-[acyl-carrier protein] + NADP+ (R07763, EC 1.1.1.100). Catalysed by 3-oxoacyl-[acyl-carrier protein] reductase: D0Z67_03600, fabG, D0Z67_06095, D0Z67_12230, D0Z67_23810.
  Links Octadecanoyl-[acyl-carrier protein] and Oleoyl-[acyl-carrier protein]. Octadecanoyl-[acyl-carrier protein] + 2 Reduced ferredoxin + Oxygen + 2 H+ <=> Oleoyl-[acyl-carrier protein] + 2 Oxidized ferredoxin + 2 H2O (R03370, EC 1.14.19.2). Catalysed by acyl-[acyl-carrier protein] desaturase: D0Z67_24580.
  Links Stearoyl-CoA and Oleoyl-CoA. Stearoyl-CoA + 2 Ferrocytochrome b5 + Oxygen + 2 H+ <=> Oleoyl-CoA + 2 Ferricytochrome b5 + 2 H2O (R02222, EC 1.14.19.1). Catalysed by stearoyl-CoA desaturase (Delta-9 desaturase): D0Z67_11755, D0Z67_28005.

## Modules complete in this genome
  beta-Oxidation, acyl-CoA synthesis (M00086)
  beta-Oxidation (M00087)
